Cardiolipin Biosynthesis CL(18:2(9Z,12Z)/14:0/20:4(5Z,8Z,11Z,14Z)/22:5(4Z,7Z,10Z,13Z,16Z)) (SMP0216763)

Organism: Homo sapiens
Category: Metabolite Pathway / Metabolic

Description
Cardiolipin (CL) is an important component of the inner mitochondrial membrane where it constitutes about 20% of the total lipid composition. It is essential for the optimal function of numerous enzymes that are involved in mitochondrial energy metabolism (Wikipedia). Cardiolipin biosynthesis occurs mainly in the mitochondria, but there also exists an alternative synthesis route for CDP-diacylglycerol that takes place in the endoplasmic reticulum. This second route may supplement this pathway. All membrane-localized enzymes are coloured dark green in the image. First, dihydroxyacetone phosphate (or glycerone phosphate) from glycolysis is used by the cytosolic enzyme glycerol-3-phosphate dehydrogenase [NAD(+)] to synthesize sn-glycerol 3-phosphate. Second, the mitochondrial outer membrane enzyme glycerol-3-phosphate acyltransferase esterifies an acyl-group to the sn-1 position of sn-glycerol 3-phosphate to form 1-acyl-sn-glycerol 3-phosphate (lysophosphatidic acid or LPA). Third, the enzyme 1-acyl-sn-glycerol-3-phosphate acyltransferase converts LPA into phosphatidic acid (PA or 1,2-diacyl-sn-glycerol 3-phosphate) by esterifying an acyl-group to the sn-2 position of the glycerol backbone. PA is then transferred to the inner mitochondrial membrane to continue cardiolipin synthesis. Fourth, magnesium-dependent phosphatidate cytidylyltransferase catalyzes the conversion of PA into CDP-diacylglycerol. Fifth, CDP-diacylglycerol--glycerol-3-phosphate 3-phosphatidyltransferase synthesizes phosphatidylglycerophosphate (PGP). Sixth, phosphatidylglycerophosphatase and protein-tyrosine phosphatase dephosphorylates PGP to form phosphatidylglycerol (PG). Last, cardiolipin synthase catalyzes the synthesis of cardiolipin by transferring a phosphatidyl group from a second CDP-diacylglycerol to PG. It requires a divalent metal cation cofactor.

References
PMID 16678169, PMID 21173190, PMID 22409430, PMID 16460752, PMID 24549054, PMID 7772607, PMID 14702039, PMID 17974005